Cyanoamino acid metabolism in Prochlorococcus marinus (strain MIT 9211)
Subsystem of Path2Models BMID000000140380, a genome-scale metabolic model of Prochlorococcus marinus (strain MIT 9211). It holds 8 reactions and 4 genes.
The model assigns no subsystems; reactions are grouped by the KEGG pathway of their KEGG reaction, so a group may be only a fragment of its pathway. Arrows are two-way because the pipeline did not curate directions.

- (6R)-5,10-methylenetetrahydrofolate + H2O + glycine <-> L-serine + (6S)-5,6,7,8-tetrahydrofolate in the intracellular. 5,10-Methylenetetrahydrofolate:glycine hydroxymethyltransferase (EC 2.1.2.1), encoded by P9211_02841 or P9211_18191. KEGG R00945.
- H2O + linamarin <-> beta-D-glucose + 2-hydroxy-2-methylpropanenitrile in the intracellular. RXN-5341.c (EC 3.2.1.21), encoded by P9211_01281. KEGG R10040.
- beta-D-glucose + (2R)-2-hydroxy-2-methylbutanenitrile <-> lotaustralin + H2O in the intracellular. RXN-9674.c (EC 3.2.1.21), encoded by P9211_01281. KEGG R10039.
- H2O + dhurrin <-> beta-D-glucose + (S)-4-hydroxymandelonitrile in the intracellular. RXN-9588.c (EC 3.2.1.-, 3.2.1.21), encoded by P9211_01281. KEGG R10035.
- H2O + (R)-amygdalin <-> (R)-prunasin + D-glucopyranose in the intracellular. amygdalin beta-glucosidase (EC 3.2.1.117, 3.2.1.21), encoded by P9211_01281. KEGG R02985.
- H2O + (R)-prunasin <-> mandelonitrile + D-glucopyranose in the intracellular. (R)-Prunasin beta-D-glucohydrolase (EC 3.2.1.118, 3.2.1.21), encoded by P9211_01281. KEGG R02558.
- NH4(+) + L-aspartate(1-) <-> L-asparagine zwitterion + H2O in the intracellular. L-Asparagine amidohydrolase (EC 3.5.1.1, 3.5.1.38, 3.5.5.4), encoded by P9211_09461. KEGG R00485.
- H(+) + diphosphate(3-) + AMP + L-asparagine zwitterion <-> NH4(+) + ATP + L-aspartate(1-) in the intracellular. L-aspartate:ammonia ligase (AMP-forming) (EC 6.3.1.1, 6.3.5.4), encoded by P9211_09461. KEGG R00483.